Organism: Mus musculus
Category: Metabolic
Propagated by homology from PW024428

Description:
A triglyceride (TG, triacylglycerol, TAG, or triacylglyceride) is an ester derived from glycerol and three fatty acids. Triglycerides are the main constituents of body fat in humans and other animals, as well as vegetable fat. They are also present in the blood to enable the bidirectional transference of adipose fat and blood glucose from the liver, and are a major component of human skin oils. (Wikipedia) De novo biosynthesis of triglycerides is also known as the phosphatidic acid pathway, and it is mainly associated with the liver and adipose tissue. All membrane-localized enzymes are coloured dark green in the image. First, dihydroxyacetone phosphate (or glycerone phosphate) from glycolysis is used by the cytosolic enzyme glycerol-3-phosphate dehydrogenase [NAD(+)] to synthesize sn-glycerol 3-phosphate. Second, the mitochondrial outer membrane enzyme glycerol-3-phosphate acyltransferase esterifies an acyl-group to the sn-1 position of sn-glycerol 3-phosphate to form 1-acyl-sn-glycerol 3-phosphate (lysophosphatidic acid or LPA). The next three steps are localized to the endoplasmic reticulum membrane. The enzyme 1-acyl-sn-glycerol-3-phosphate acyltransferase converts LPA into phosphatidic acid (1,2-diacyl-sn-glycerol 3-phosphate) by esterifying an acyl-group to the sn-2 position of the glycerol backbone. Next, magnesium-dependent phosphatidate phosphatase catalyzes the conversion of phosphatidic acid into diacylglycerol. Last, the enzyme diacylglycerol O-acyltransferase synthesizes triacylglycerol from diacylglycerol and a fatty acyl-CoA.

Proteins:
Glycerol-3-phosphate dehydrogenase [NAD(+)], cytoplasmic (Gpd1, P13707); Glycerol-3-phosphate dehydrogenase [NAD(+)], cytoplasmic (Gpd1, Q5DTS5); Glycerol-3-phosphate acyltransferase; 1-acyl-sn-glycerol-3-phosphate acyltransferase

Genes in the diagram:
Gpam, Agpat1, Lpin1, Dgat1

Metabolites:
Coenzyme A; DG(22:1(13Z)/20:1(11Z)/0:0); Dihydroxyacetone phosphate; Erucoyl-CoA; Glycerol 3-phosphate; Gondoyl-CoA; Hydrogen Ion; LysoPA(22:1(13Z)/0:0); NAD; NADH; PA(22:1(13Z)/20:1(11Z)); Phosphate; TG(22:1(13Z)/20:1(11Z)/22:1(13Z)); Water

Reactions among these elements:
1. Dihydroxyacetone phosphate + NADH => Glycerol 3-phosphate + NAD; catalysed by Glycerol-3-phosphate dehydrogenase [NAD(+)], cytoplasmic (Gpd1)
2. Erucoyl-CoA + Glycerol 3-phosphate => Coenzyme A + LysoPA(22:1(13Z)/0:0); catalysed by Glycerol-3-phosphate acyltransferase (Gpam)
3. LysoPA(22:1(13Z)/0:0) + Gondoyl-CoA => Coenzyme A + PA(22:1(13Z)/20:1(11Z)); catalysed by 1-Acyl-sn-glycerol-3-phosphate acyltransferase
4. PA(22:1(13Z)/20:1(11Z)) + Water => DG(22:1(13Z)/20:1(11Z)/0:0) + Phosphate; catalysed by Phosphatidate phosphatase
5. DG(22:1(13Z)/20:1(11Z)/0:0) + Erucoyl-CoA => TG(22:1(13Z)/20:1(11Z)/22:1(13Z)) + Coenzyme A; catalysed by Diacylglycerol O-acyltransferase

Pathway: De Novo Triacylglycerol Biosynthesis TG(22:1(13Z)/20:1(11Z)/22:1(13Z)) (PW138583)